AGORA2 Escherichia coli TW10246, a genome-scale metabolic model of Escherichia coli TW10246: subsystems with one or two reactions

Carbon fixation pathways in prokaryotes
- 3-hydroxypropanoyl-CoA(4-) <=> H2O + acryloyl-CoA(4-) in the cytosol. 3-Hydroxypropionyl-CoA hydro-lyase, encoded by ECTW10246_RS24790 or ECTW10246_RS09030.

Benzoate degradation
- CoA + 3-Oxoadipyl-CoA => Acetyl-CoA + Succinyl-CoA in the cytosol. 3-oxoadipyl-CoA thiolase (EC 2.3.1.174), no gene assigned.

Aminobenzoate degradation
- 4-nitrophenyl phosphate(2-) + H2O => H+ + phosphate + 4-Hydroxynitrobenzene, p-Nitrophenol in the cytosol. 4-Nitrophenyl phosphate phosphohydrolase (EC 3.1.3.1, 3.1.3.2, 3.1.3.41), encoded by ECTW10246_RS20620.
- Benzamide + H2O => benzoate + Ammonium in the cytosol. Acylamide aminohydrolase (EC 3.5.1.4), encoded by ECTW10246_RS21420.

Beta-alanine metabolism
- 4-Aminobutanal + H2O + NAD+ => 4-Aminobutanoate + 2 H+ + NADH in the cytosol. Aminobutyraldehyde Dehydrogenase (EC 1.2.1.-, 1.2.1.19, 1.2.1.3), encoded by ECTW10246_RS14965.
- L-aspartate + H+ => beta-alanine + CO2 in the cytosol. Aspartate 1-Decarboxylase (EC 4.1.1.11, 4.1.1.15), encoded by 1005517.3.608.peg.

Transport, extracellular
- Benzamide [extracellular space] <=> Benzamide [periplasm]. Benzamide diffusion extracellular to periplasm, no gene assigned.

Biosynthesis of siderophore group nonribosomal peptides
- H2O + Isochorismate => 2,3-Dihydro-2,3-dihydroxybenzoate + Pyruvate in the cytosol. isochorismatase (EC 3.3.2.1), encoded by ECTW10246_RS14565.
- 2,3-Dihydro-2,3-dihydroxybenzoate + NAD+ <=> 2,3-Dihydroxybenzoate + H+ + NADH in the cytosol. 2,3-dihydro-2,3-dihydroxybenzoate dehydrogenase (EC 1.3.1.28), encoded by ECTW10246_RS14560.

Nucleotide sugar metabolism
- dTTP + D-Glucose 1-phosphate + H+ => dTDP-glucose(2-) + Diphosphate in the cytosol. Glucose-1-Phosphate Thymidylyltransferase (EC 2.7.7.24), no gene assigned.
- dTDP-glucose(2-) => dTDP-4-dehydro-6-deoxy-alpha-D-glucose(2-) + H2O in the cytosol. DTDPglucose 4, 6-Dehydratase (EC 4.2.1.46), no gene assigned.

Heparan sulfate degradation
- H2O + Lactulose => D-Fructose + D-Galactose in the cytosol. B-galactosidase (Lactulose), encoded by 1005517.3.4399_12.peg or 1005517.3.876_12.peg.

tRNA Charging
- L-Glutamyl-tRNA(Glu) + H+ + NADPH => L-Glutamate 1-semialdehyde + NADP+ + tRNA (Glu) in the cytosol. glutamyl-tRNA reductase (EC 1.2.1.70), encoded by ECTW10246_RS16125.
- ATP + L-glutamate + tRNA (Glu) => AMP + L-Glutamyl-tRNA(Glu) + Diphosphate in the cytosol. Glutamyl-tRNA synthetase (EC 6.1.1.17), encoded by ECTW10246_RS08395.

Miscellaneous
- CO2 + H2O <=> H+ + Bicarbonate in the cytosol. Carboxylic Acid Dissociation (EC 4.2.1.1), encoded by ECTW10246_RS20825 or ECTW10246_RS22030.

Squalene and cholesterol synthesis
- Isopentenyl diphosphate <=> Dimethylallyl diphosphate in the cytosol. Isopentenyl-Diphosphate D-Isomerase (EC 5.3.3.2), encoded by ECTW10246_RS05860.

Oxidative phosphorylation
- H2O + Diphosphate => H+ + 2 phosphate in the cytosol. Inorganic Diphosphatase (EC 3.6.1.1), encoded by ECTW10246_RS23420.

Lipoate metabolism
- ATP + Lipoate <=> lipoyl-AMP(1-) + Diphosphate in the cytosol. RE1944 (EC 2.3.1.65), encoded by ECTW10246_RS30765.

Selenoamino acid metabolism
- ATP + H2O + Selenide => AMP + phosphate + Selenophosphate in the cytosol. Selenophosphate Synthase (EC 2.7.9.3), encoded by ECTW10246_RS12155.

Naphthalene degradation
- Naphthyl-2-methyl-succinic acid + Succinyl-CoA <=> Naphthyl-2-methyl-succinyl-CoA + Succinate in the cytosol. Acetyl-CoA:acetoacetyl-CoA transferase, alpha subunit (EC 2.8.3.8) (EC 2.8.3.-), encoded by ECTW10246_RS12505 and ECTW10246_RS12505.